Cardiolipin Biosynthesis CL(20:5(5Z,8Z,11Z,14Z,17Z)/20:3(11Z,14Z,17Z)/14:0/18:2(9Z,12Z)) (SMP0333670)

Organism: Mus musculus
Category: Metabolite Pathway / Metabolic

Description
Cardiolipin (CL) is an important component of the inner mitochondrial membrane where it constitutes about 20% of the total lipid composition. It is essential for the optimal function of numerous enzymes that are involved in mitochondrial energy metabolism (Wikipedia). Cardiolipin biosynthesis occurs mainly in the mitochondria, but there also exists an alternative synthesis route for CDP-diacylglycerol that takes place in the endoplasmic reticulum. This second route may supplement this pathway. All membrane-localized enzymes are coloured dark green in the image. First, dihydroxyacetone phosphate (or glycerone phosphate) from glycolysis is used by the cytosolic enzyme glycerol-3-phosphate dehydrogenase [NAD(+)] to synthesize sn-glycerol 3-phosphate. Second, the mitochondrial outer membrane enzyme glycerol-3-phosphate acyltransferase esterifies an acyl-group to the sn-1 position of sn-glycerol 3-phosphate to form 1-acyl-sn-glycerol 3-phosphate (lysophosphatidic acid or LPA). Third, the enzyme 1-acyl-sn-glycerol-3-phosphate acyltransferase converts LPA into phosphatidic acid (PA or 1,2-diacyl-sn-glycerol 3-phosphate) by esterifying an acyl-group to the sn-2 position of the glycerol backbone. PA is then transferred to the inner mitochondrial membrane to continue cardiolipin synthesis. Fourth, magnesium-dependent phosphatidate cytidylyltransferase catalyzes the conversion of PA into CDP-diacylglycerol. Fifth, CDP-diacylglycerol--glycerol-3-phosphate 3-phosphatidyltransferase synthesizes phosphatidylglycerophosphate (PGP). Sixth, phosphatidylglycerophosphatase and protein-tyrosine phosphatase dephosphorylates PGP to form phosphatidylglycerol (PG). Last, cardiolipin synthase catalyzes the synthesis of cardiolipin by transferring a phosphatidyl group from a second CDP-diacylglycerol to PG. It requires a divalent metal cation cofactor.

Metabolites
1-Acyl-sn-glycerol 3-phosphate ; Adipocyte; Adipose; Differentiation; Morin; Protein; Transcriptional Regulation

References
PMID 3027100, PMID 3755721, PMID 3015943, PMID 1721057, PMID 16682971, PMID 16141072